One subsystem of ecHuman-basic (HanhanXioyoge/ECOMAP), a genome-scale metabolic model of Homo sapiens: 5878 reactions and 651 genes (part 23 of 26).
The model file names no subsystems; reactions are grouped by the subsystem or pathway that their identifiers have in BiGG, VMH, KEGG or MetaCyc, so a group may be only a fragment of its pathway.

- 15(S)-HPETE [cytosol] + ATP [cytosol] + H2O [cytosol] -> 15(S)-HPETE [extracellular] + ADP [cytosol] + H+ [cytosol] + Pi [cytosol]. Transport of 15(S)-HPETE, Active Transport (EC 3.1.1.4), no gene assigned.
- 15(S)-HPETE [extracellular] -> 15(S)-HPETE [cytosol]. Transport of 15(S)-HPETE, Diffusion, no gene assigned.
- 4-hydroxyphenyllactate [cytosol] + H+ [cytosol] -> 4-hydroxyphenyllactate [extracellular] + H+ [extracellular]. Transport of 3- (4-Hydroxyphenyl)Lactate (EC 3.1.1.4), no gene assigned.
- 4-hydroxyphenyllactate [extracellular] + H+ [extracellular] -> 4-hydroxyphenyllactate [cytosol] + H+ [cytosol]. Transport of 3- (4-Hydroxyphenyl)Lactate (reversible) (EC 3.1.1.4), no gene assigned.
- 4-hydroxyphenyllactate [cytosol] + H+ [cytosol] -> 4-hydroxyphenyllactate [mitochondria] + H+ [mitochondria]. Transport of 3-(4-Hydroxyphenyl)Lactate, Mitochondrial, no gene assigned.
- 4-hydroxyphenyllactate [mitochondria] + H+ [mitochondria] -> 4-hydroxyphenyllactate [cytosol] + H+ [cytosol]. Transport of 3-(4-Hydroxyphenyl)Lactate, Mitochondrial (reversible), no gene assigned.
- gamma-butyrobetaine [cytosol] + Na+ [cytosol] -> gamma-butyrobetaine [extracellular] + Na+ [extracellular]. Transport of 4- (Trimethylammonio)Butanoate, Sodium Symport (EC 3.1.1.4), no gene assigned.
- gamma-butyrobetaine [extracellular] + Na+ [extracellular] -> gamma-butyrobetaine [cytosol] + Na+ [cytosol]. Transport of 4- (Trimethylammonio)Butanoate, Sodium Symport (reversible) (EC 3.1.1.4), no gene assigned.
- gamma-butyrobetaine [cytosol] + H+ [cytosol] -> gamma-butyrobetaine [extracellular] + H+ [extracellular]. Transport of 4- (Trimethylammonio)Butanoate, Proton Symport (EC 3.1.1.4), no gene assigned.
- gamma-butyrobetaine [extracellular] + H+ [extracellular] -> gamma-butyrobetaine [cytosol] + H+ [cytosol]. Transport of 4- (Trimethylammonio)Butanoate, Proton Symport (reversible) (EC 3.1.1.4), no gene assigned.
- 5,6-Dihydrouracil [cytosol] + Na+ [cytosol] -> 5,6-Dihydrouracil [extracellular] + Na+ [extracellular]. Transport of 5, 6-Dihydrouracil, Sodium Symport (EC 3.1.1.4), no gene assigned.
- 5,6-Dihydrouracil [extracellular] + Na+ [extracellular] -> 5,6-Dihydrouracil [cytosol] + Na+ [cytosol]. Transport of 5, 6-Dihydrouracil, Sodium Symport (reversible) (EC 3.1.1.4), no gene assigned.
- 5,6-Dihydrouracil [cytosol] <-> 5,6-Dihydrouracil [extracellular]. Transport of 5, 6-Dihydrouracil, Diffusion (EC 3.1.1.4), no gene assigned.
- 5-aminolevulinate [cytosol] + 2 H+ [cytosol] -> 5-aminolevulinate [extracellular] + 2 H+ [extracellular]. Transport of 5-Amino-4-Oxopentanoate, Proton Symport (EC 3.1.1.4), encoded by SLC15A1.
- 5-aminolevulinate [extracellular] + 2 H+ [extracellular] -> 5-aminolevulinate [cytosol] + 2 H+ [cytosol]. Transport of 5-Amino-4-Oxopentanoate, Proton Symport (reversible) (EC 3.1.1.4), encoded by SLC15A1.
- 5-aminolevulinate [extracellular] + H+ [extracellular] -> 5-aminolevulinate [cytosol] + H+ [cytosol]. 5-Aminolevulinate Transport in via Proton Symport, encoded by SLC15A1 or SLC36A1.
- D-Arabitol [extracellular] <-> D-Arabitol [cytosol]. D-Arabitol Transport via Diffusion (EC 3.1.1.4), no gene assigned.
- H+ [cytosol] + D-Arabitol [cytosol] -> H+ [extracellular] + D-Arabitol [extracellular]. D-Arabitol Transport in via Proton Symporter (reversible) (EC 3.1.1.4), no gene assigned.
- H+ [extracellular] + D-Arabitol [extracellular] -> H+ [cytosol] + D-Arabitol [cytosol]. D-Arabitol Transport in via Proton Symporter (EC 3.1.1.4), no gene assigned.
- biliverdin [cytosol] + Na+ [cytosol] -> biliverdin [extracellular] + Na+ [extracellular]. Transport of Biliverdin (EC 3.1.2.2), no gene assigned.
- biliverdin [extracellular] + Na+ [extracellular] -> biliverdin [cytosol] + Na+ [cytosol]. Transport of Biliverdin (reversible) (EC 3.1.2.2), no gene assigned.
- Na+ [cytosol] + N-acetylmethionine [cytosol] -> Na+ [extracellular] + N-acetylmethionine [extracellular]. Transport of N-Acetylmethionine, Extracellular (EC 3.1.4.2), encoded by SLC13A3.
- Na+ [extracellular] + N-acetylmethionine [extracellular] -> Na+ [cytosol] + N-acetylmethionine [cytosol]. Transport of N-Acetylmethionine, Extracellular (reversible) (EC 3.1.4.2), encoded by SLC13A3.
- N-acetylmethionine [cytosol] <-> N-acetylmethionine [mitochondria]. Transport of N-Acetylmethionine, Intracellular (EC 3.5.1.17), no gene assigned.
- ATP [cytosol] + H2O [cytosol] + omega-muricholic acid [cytosol] -> ADP [cytosol] + H+ [cytosol] + Pi [cytosol] + omega-muricholic acid [extracellular]. MAR10082, encoded by ABCB11 or ABCC3.
- 2 Na+ [extracellular] + omega-muricholic acid [extracellular] -> 2 Na+ [cytosol] + omega-muricholic acid [cytosol]. MAR10118, encoded by SLC10A1.
- ATP [cytosol] + H2O [cytosol] + hyocholic acid [cytosol] -> ADP [cytosol] + H+ [cytosol] + Pi [cytosol] + hyocholic acid [extracellular]. MAR10103, encoded by ABCB11 or ABCC3.
- 2 Na+ [extracellular] + hyocholic acid [extracellular] -> 2 Na+ [cytosol] + hyocholic acid [cytosol]. MAR10119, encoded by SLC10A1.
- ATP [cytosol] + H2O [cytosol] + dehydrocholic acid [cytosol] -> ADP [cytosol] + H+ [cytosol] + Pi [cytosol] + dehydrocholic acid [extracellular]. MAR10110, encoded by ABCB11 or ABCC3.
- 2 Na+ [extracellular] + dehydrocholic acid [extracellular] -> 2 Na+ [cytosol] + dehydrocholic acid [cytosol]. MAR10120, encoded by SLC10A1.
- ATP [cytosol] + H2O [cytosol] + tauro-hyodeoxycholic acid [cytosol] -> ADP [cytosol] + H+ [cytosol] + Pi [cytosol] + tauro-hyodeoxycholic acid [extracellular]. MAR10125, encoded by ABCB11 or ABCC3.
- 2 Na+ [extracellular] + tauro-hyodeoxycholic acid [extracellular] -> 2 Na+ [cytosol] + tauro-hyodeoxycholic acid [cytosol]. MAR10127, encoded by SLC10A1.
- H+ [cytosol] + lipoxin A4 [cytosol] -> H+ [extracellular] + lipoxin A4 [extracellular]. Transport of Lipoxin A4, Proton Symport, no gene assigned.
- H+ [extracellular] + lipoxin A4 [extracellular] -> H+ [cytosol] + lipoxin A4 [cytosol]. Transport of Lipoxin A4, Proton Symport (reversible), no gene assigned.
- H+ [cytosol] + lipoxin B4 [cytosol] -> H+ [extracellular] + lipoxin B4 [extracellular]. Transport of Lipoxin B4, Proton Symport, no gene assigned.
- H+ [extracellular] + lipoxin B4 [extracellular] -> H+ [cytosol] + lipoxin B4 [cytosol]. Transport of Lipoxin B4, Proton Symport (reversible), no gene assigned.
- 11,12-EET [cytosol] + ATP [cytosol] + H2O [cytosol] -> 11,12-EET [extracellular] + ADP [cytosol] + H+ [cytosol] + Pi [cytosol]. Transport of 11, 12-EET, FATP, no gene assigned.
- 11,12-EET [extracellular] -> 11,12-EET [cytosol]. Transport of 11, 12-EET, Diffusion, no gene assigned.
- 14,15-EET [cytosol] + ATP [cytosol] + H2O [cytosol] -> 14,15-EET [extracellular] + ADP [cytosol] + H+ [cytosol] + Pi [cytosol]. Transport of 14, 15-EET, Active Transport, no gene assigned.
- 14,15-EET [extracellular] -> 14,15-EET [cytosol]. Transport of 14, 15-EET, Diffusion, no gene assigned.
- 12(S)-HHT [cytosol] + ATP [cytosol] + H2O [cytosol] -> 12(S)-HHT [extracellular] + ADP [cytosol] + H+ [cytosol] + Pi [cytosol]. Transport of 12S-HHT, FATP, no gene assigned.
- 12(S)-HHT [extracellular] -> 12(S)-HHT [cytosol]. Transport of 12S-HHT by Diffusion, no gene assigned.
- 15(S)-HETrE [cytosol] + ATP [cytosol] + H2O [cytosol] -> 15(S)-HETrE [extracellular] + ADP [cytosol] + H+ [cytosol] + Pi [cytosol]. Transport of 15-Hydroxy- (8Z, 11Z, 13E)-Eicosatrienoate, Active Transport, no gene assigned.
- 15(S)-HETrE [extracellular] + ATP [cytosol] + H2O [cytosol] -> 15(S)-HETrE [cytosol] + ADP [cytosol] + H+ [cytosol] + Pi [cytosol]. Transport of 15-Hydroxy- (8Z, 11Z, 13E)-Eicosatrienoate, Active, encoded by SLC27A5 or SLC27A6 or SLC27A1 or SLC27A2 or SLC27A3 or SLC27A4.
- 15(S)-HEPE [cytosol] + ATP [cytosol] + H2O [cytosol] -> 15(S)-HEPE [extracellular] + ADP [cytosol] + H+ [cytosol] + Pi [cytosol]. Transport of 15(S)-HEPE, Active Transport, no gene assigned.
- 15(S)-HEPE [extracellular] -> 15(S)-HEPE [cytosol]. Transport of 15(S)-HEPE, Diffusion, no gene assigned.
- 14,15-DiHETE [cytosol] + ATP [cytosol] + H2O [cytosol] -> 14,15-DiHETE [extracellular] + ADP [cytosol] + H+ [cytosol] + Pi [cytosol]. Transport of 14, 15-DIHETE, Active Transport, no gene assigned.
- 14,15-DiHETE [extracellular] -> 14,15-DiHETE [cytosol]. Transport of 14, 15-DIHETE, Diffusion, no gene assigned.
- 2 H+ [cytosol] + Glycerol 2-Phosphate [cytosol] -> 2 H+ [extracellular] + Glycerol 2-Phosphate [extracellular]. Transport of Glycerol-2-Phosphate, no gene assigned.
- 2 H+ [extracellular] + Glycerol 2-Phosphate [extracellular] -> 2 H+ [cytosol] + Glycerol 2-Phosphate [cytosol]. Transport of Glycerol-2-Phosphate (reversible), no gene assigned.
- H+ [extracellular] + 3-(3-Hydroxy-Phenyl)Propionate [extracellular] -> H+ [cytosol] + 3-(3-Hydroxy-Phenyl)Propionate [cytosol]. 3- (3-Hydroxyphenyl)Propionate Transport via Proton Symport, Reversible into Caco 2 Cells, no gene assigned.
- H+ [cytosol] + 3-(3-Hydroxy-Phenyl)Propionate [cytosol] -> H+ [extracellular] + 3-(3-Hydroxy-Phenyl)Propionate [extracellular]. 3- (3-Hydroxyphenyl)Propionate Transport via Proton Symport, Reversible into Caco 2 Cells (reversible), no gene assigned.
- 3-(3-Hydroxy-Phenyl)Propionate [cytosol] -> 3-Hydroxyphenylpropionic Acid (3-Hppa) [extracellular]. 3-Hydroxyphenylpropionic Acid Uptake (reversible), no gene assigned.
- 3-Hydroxyphenylpropionic Acid (3-Hppa) [extracellular] -> 3-(3-Hydroxy-Phenyl)Propionate [cytosol]. 3-Hydroxyphenylpropionic Acid Uptake, no gene assigned.
- chloride [extracellular] + L-cysteate [extracellular] + 2 Na+ [extracellular] -> chloride [cytosol] + L-cysteate [cytosol] + 2 Na+ [cytosol]. Transport of L-Cysteate, Taurine Transport System, no gene assigned.
- L-cysteate [cytosol] -> L-cysteate [mitochondria]. Transport of L-Cysteate, Diffusion, no gene assigned.
- L-pipecolate [cytosol] + Na+ [cytosol] -> L-pipecolate [extracellular] + Na+ [extracellular]. Transport of L-Pipecolic Acid by Sodium Symport, Extracellular, no gene assigned.
- L-pipecolate [extracellular] + Na+ [extracellular] -> L-pipecolate [cytosol] + Na+ [cytosol]. Transport of L-Pipecolic Acid by Sodium Symport, Extracellular (reversible), no gene assigned.
- L-pipecolate [cytosol] + Na+ [cytosol] -> L-pipecolate [peroxisome] + Na+ [peroxisome]. Transport of L-Pipecolic Acid by Sodium Symport, Intracellular, no gene assigned.
- L-pipecolate [peroxisome] + Na+ [peroxisome] -> L-pipecolate [cytosol] + Na+ [cytosol]. Transport of L-Pipecolic Acid by Sodium Symport, Intracellular (reversible), no gene assigned.
- H+ [extracellular] + inositol-1-phosphate [extracellular] -> H+ [cytosol] + inositol-1-phosphate [cytosol]. Transport of Myo-Inositol 1-Phosphate, Proton Symport, no gene assigned.
- H+ [cytosol] + inositol-1-phosphate [cytosol] -> H+ [extracellular] + inositol-1-phosphate [extracellular]. Transport of Myo-Inositol 1-Phosphate, Proton Symport (reversible), no gene assigned.
- ATP [cytosol] + H2O [cytosol] + thromboxane B2 [cytosol] -> ADP [cytosol] + H+ [cytosol] + Pi [cytosol] + thromboxane B2 [extracellular]. Transport of Thromboxane B2, no gene assigned.
- normetanephrine [extracellular] <-> normetanephrine [cytosol]. Transport of L-Normetanephrine, no gene assigned.
- 2 ATP [cytosol] + 2 H2O [cytosol] + 3 normetanephrine [cytosol] -> 2 ADP [cytosol] + 2 H+ [cytosol] + 3 normetanephrine [extracellular] + 2 Pi [cytosol]. L-Normetanephrine Seceretion via Secretory Vesicle (ATP Driven), no gene assigned.
- H+ [extracellular] + Alanyl-Arginyl-Cysteine [extracellular] -> H+ [cytosol] + Alanyl-Arginyl-Cysteine [cytosol]. Transport of AlaArgCys, Extracellular, encoded by SLC15A1 or SLC15A2.
- H+ [cytosol] + Alanyl-Arginyl-Cysteine [cytosol] -> H+ [extracellular] + Alanyl-Arginyl-Cysteine [extracellular]. Transport of AlaArgCys, Extracellular (reversible), encoded by SLC15A1 or SLC15A2.
- H+ [extracellular] + Alanyl-Arginyl-Glycine [extracellular] -> H+ [cytosol] + Alanyl-Arginyl-Glycine [cytosol]. Transport of AlaArgGly, Extracellular, encoded by SLC15A1 or SLC15A2.
- H+ [cytosol] + Alanyl-Arginyl-Glycine [cytosol] -> H+ [extracellular] + Alanyl-Arginyl-Glycine [extracellular]. Transport of AlaArgGly, Extracellular (reversible), encoded by SLC15A1 or SLC15A2.
- H+ [extracellular] + Alanyl-Asparaginyl-Leucine [extracellular] -> H+ [cytosol] + Alanyl-Asparaginyl-Leucine [cytosol]. Transport of AlaAsnLeu, Extracellular, encoded by SLC15A1 or SLC15A2.
- H+ [cytosol] + Alanyl-Asparaginyl-Leucine [cytosol] -> H+ [extracellular] + Alanyl-Asparaginyl-Leucine [extracellular]. Transport of AlaAsnLeu, Extracellular (reversible), encoded by SLC15A1 or SLC15A2.
- H+ [extracellular] + Alanyl-Glycyl-Lysine [extracellular] -> H+ [cytosol] + Alanyl-Glycyl-Lysine [cytosol]. Transport of AlaGlyLys, Extracellular, encoded by SLC15A1 or SLC15A2.
- H+ [cytosol] + Alanyl-Glycyl-Lysine [cytosol] -> H+ [extracellular] + Alanyl-Glycyl-Lysine [extracellular]. Transport of AlaGlyLys, Extracellular (reversible), encoded by SLC15A1 or SLC15A2.
- H+ [extracellular] + Alanyl-Histidyl-Alanine [extracellular] -> H+ [cytosol] + Alanyl-Histidyl-Alanine [cytosol]. Transport of AlaHisAla, Extracellular, encoded by SLC15A1 or SLC15A2.
- H+ [cytosol] + Alanyl-Histidyl-Alanine [cytosol] -> H+ [extracellular] + Alanyl-Histidyl-Alanine [extracellular]. Transport of AlaHisAla, Extracellular (reversible), encoded by SLC15A1 or SLC15A2.
- H+ [extracellular] + Alanyl-Lysine-Threonine [extracellular] -> H+ [cytosol] + Alanyl-Lysine-Threonine [cytosol]. Transport of AlaLysThr, Extracellular, encoded by SLC15A1 or SLC15A2.
- H+ [cytosol] + Alanyl-Lysine-Threonine [cytosol] -> H+ [extracellular] + Alanyl-Lysine-Threonine [extracellular]. Transport of AlaLysThr, Extracellular (reversible), encoded by SLC15A1 or SLC15A2.
- H+ [extracellular] + Arginyl-Alanyl-Alanine [extracellular] -> H+ [cytosol] + Arginyl-Alanyl-Alanine [cytosol]. Transport of ArgAlaAla, Extracellular, encoded by SLC15A1 or SLC15A2.
- H+ [cytosol] + Arginyl-Alanyl-Alanine [cytosol] -> H+ [extracellular] + Arginyl-Alanyl-Alanine [extracellular]. Transport of ArgAlaAla, Extracellular (reversible), encoded by SLC15A1 or SLC15A2.
- H+ [extracellular] + Arginyl-Alanine-Phenylalanine [extracellular] -> H+ [cytosol] + Arginyl-Alanine-Phenylalanine [cytosol]. Transport of ArgAlaPhe, Extracellular, encoded by SLC15A1 or SLC15A2.
- H+ [cytosol] + Arginyl-Alanine-Phenylalanine [cytosol] -> H+ [extracellular] + Arginyl-Alanine-Phenylalanine [extracellular]. Transport of ArgAlaPhe, Extracellular (reversible), encoded by SLC15A1 or SLC15A2.
- H+ [extracellular] + Arginyl-Alanyl-Threonine [extracellular] -> H+ [cytosol] + Arginyl-Alanyl-Threonine [cytosol]. Transport of ArgAlaThr, Extracellular, encoded by SLC15A1 or SLC15A2.
- H+ [cytosol] + Arginyl-Alanyl-Threonine [cytosol] -> H+ [extracellular] + Arginyl-Alanyl-Threonine [extracellular]. Transport of ArgAlaThr, Extracellular (reversible), encoded by SLC15A1 or SLC15A2.
- H+ [extracellular] + Arginyl-Arginine [extracellular] -> H+ [cytosol] + Arginyl-Arginine [cytosol]. Transport of ArgArg, Extracellular, encoded by SLC15A1 or SLC15A2.
- H+ [cytosol] + Arginyl-Arginine [cytosol] -> H+ [extracellular] + Arginyl-Arginine [extracellular]. Transport of ArgArg, Extracellular (reversible), encoded by SLC15A1 or SLC15A2.
- H+ [extracellular] + Arginyl-Arginyl-Lysine [extracellular] -> H+ [cytosol] + Arginyl-Arginyl-Lysine [cytosol]. Transport of ArgArgLys, Extracellular, encoded by SLC15A1 or SLC15A2.
- H+ [cytosol] + Arginyl-Arginyl-Lysine [cytosol] -> H+ [extracellular] + Arginyl-Arginyl-Lysine [extracellular]. Transport of ArgArgLys, Extracellular (reversible), encoded by SLC15A1 or SLC15A2.
- H+ [extracellular] + Arginyl-Arginyl-Metheonine [extracellular] -> H+ [cytosol] + Arginyl-Arginyl-Metheonine [cytosol]. Transport of ArgArgMet, Extracellular, encoded by SLC15A1 or SLC15A2.
- H+ [cytosol] + Arginyl-Arginyl-Metheonine [cytosol] -> H+ [extracellular] + Arginyl-Arginyl-Metheonine [extracellular]. Transport of ArgArgMet, Extracellular (reversible), encoded by SLC15A1 or SLC15A2.
- H+ [extracellular] + Arginyl-Cystinyl-Glycine [extracellular] -> H+ [cytosol] + Arginyl-Cystinyl-Glycine [cytosol]. Transport of ArgCysGly, Extracellular, encoded by SLC15A1 or SLC15A2.
- H+ [cytosol] + Arginyl-Cystinyl-Glycine [cytosol] -> H+ [extracellular] + Arginyl-Cystinyl-Glycine [extracellular]. Transport of ArgCysGly, Extracellular (reversible), encoded by SLC15A1 or SLC15A2.
- H+ [extracellular] + Arginyl-Cystinyl-Serine [extracellular] -> H+ [cytosol] + Arginyl-Cystinyl-Serine [cytosol]. Transport of ArgCysSer, Extracellular, encoded by SLC15A1 or SLC15A2.
- H+ [cytosol] + Arginyl-Cystinyl-Serine [cytosol] -> H+ [extracellular] + Arginyl-Cystinyl-Serine [extracellular]. Transport of ArgCysSer, Extracellular (reversible), encoded by SLC15A1 or SLC15A2.
- H+ [extracellular] + Arginyl-Glutamyl-Glutamate [extracellular] -> H+ [cytosol] + Arginyl-Glutamyl-Glutamate [cytosol]. Transport of ArgGluGlu, Extracellular, encoded by SLC15A1 or SLC15A2.
- H+ [cytosol] + Arginyl-Glutamyl-Glutamate [cytosol] -> H+ [extracellular] + Arginyl-Glutamyl-Glutamate [extracellular]. Transport of ArgGluGlu, Extracellular (reversible), encoded by SLC15A1 or SLC15A2.
- H+ [extracellular] + Arginyl-Glutamyl-Proline [extracellular] -> H+ [cytosol] + Arginyl-Glutamyl-Proline [cytosol]. Transport of ArgGluPro, Extracellular, encoded by SLC15A1 or SLC15A2.
- H+ [cytosol] + Arginyl-Glutamyl-Proline [cytosol] -> H+ [extracellular] + Arginyl-Glutamyl-Proline [extracellular]. Transport of ArgGluPro, Extracellular (reversible), encoded by SLC15A1 or SLC15A2.
- H+ [extracellular] + Arginyl-Glycyl-Glycine [extracellular] -> H+ [cytosol] + Arginyl-Glycyl-Glycine [cytosol]. Transport of ArgGlyGly, Extracellular, encoded by SLC15A1 or SLC15A2.
- H+ [cytosol] + Arginyl-Glycyl-Glycine [cytosol] -> H+ [extracellular] + Arginyl-Glycyl-Glycine [extracellular]. Transport of ArgGlyGly, Extracellular (reversible), encoded by SLC15A1 or SLC15A2.
- H+ [extracellular] + Arginyl-Histidyl-Threonine [extracellular] -> H+ [cytosol] + Arginyl-Histidyl-Threonine [cytosol]. Transport of ArgHisThr, Extracellular, encoded by SLC15A1 or SLC15A2.
- H+ [cytosol] + Arginyl-Histidyl-Threonine [cytosol] -> H+ [extracellular] + Arginyl-Histidyl-Threonine [extracellular]. Transport of ArgHisThr, Extracellular (reversible), encoded by SLC15A1 or SLC15A2.
- H+ [extracellular] + Arginyl-Leucyl-Phenylalanine [extracellular] -> H+ [cytosol] + Arginyl-Leucyl-Phenylalanine [cytosol]. Transport of ArgLeuPhe, Extracellular, encoded by SLC15A1 or SLC15A2.
- H+ [cytosol] + Arginyl-Leucyl-Phenylalanine [cytosol] -> H+ [extracellular] + Arginyl-Leucyl-Phenylalanine [extracellular]. Transport of ArgLeuPhe, Extracellular (reversible), encoded by SLC15A1 or SLC15A2.
- H+ [extracellular] + Arginyl-Lysyl-Aspartate [extracellular] -> H+ [cytosol] + Arginyl-Lysyl-Aspartate [cytosol]. Transport of ArgLysAsp, Extracellular, encoded by SLC15A1 or SLC15A2.
- H+ [cytosol] + Arginyl-Lysyl-Aspartate [cytosol] -> H+ [extracellular] + Arginyl-Lysyl-Aspartate [extracellular]. Transport of ArgLysAsp, Extracellular (reversible), encoded by SLC15A1 or SLC15A2.
- H+ [extracellular] + Arginyl-Phenylalanine-Arginine [extracellular] -> H+ [cytosol] + Arginyl-Phenylalanine-Arginine [cytosol]. Transport of ArgPheArg, Extracellular, encoded by SLC15A1 or SLC15A2.
- H+ [cytosol] + Arginyl-Phenylalanine-Arginine [cytosol] -> H+ [extracellular] + Arginyl-Phenylalanine-Arginine [extracellular]. Transport of ArgPheArg, Extracellular (reversible), encoded by SLC15A1 or SLC15A2.
- H+ [extracellular] + Arginyl-Prolyl-Methionine [extracellular] -> H+ [cytosol] + Arginyl-Prolyl-Methionine [cytosol]. Transport of ArgProMet, Extracellular, encoded by SLC15A1 or SLC15A2.
- H+ [cytosol] + Arginyl-Prolyl-Methionine [cytosol] -> H+ [extracellular] + Arginyl-Prolyl-Methionine [extracellular]. Transport of ArgProMet, Extracellular (reversible), encoded by SLC15A1 or SLC15A2.
- H+ [extracellular] + Arginyl-Prolyl-Threonine [extracellular] -> H+ [cytosol] + Arginyl-Prolyl-Threonine [cytosol]. Transport of ArgProThr, Extracellular, encoded by SLC15A1 or SLC15A2.
- H+ [cytosol] + Arginyl-Prolyl-Threonine [cytosol] -> H+ [extracellular] + Arginyl-Prolyl-Threonine [extracellular]. Transport of ArgProThr, Extracellular (reversible), encoded by SLC15A1 or SLC15A2.
- H+ [extracellular] + Arginyl-Seryl-Serine [extracellular] -> H+ [cytosol] + Arginyl-Seryl-Serine [cytosol]. Transport of ArgSerSer, Extracellular, encoded by SLC15A1 or SLC15A2.
- H+ [cytosol] + Arginyl-Seryl-Serine [cytosol] -> H+ [extracellular] + Arginyl-Seryl-Serine [extracellular]. Transport of ArgSerSer, Extracellular (reversible), encoded by SLC15A1 or SLC15A2.
- H+ [extracellular] + Arginyl-Tyrosyl-Valine [extracellular] -> H+ [cytosol] + Arginyl-Tyrosyl-Valine [cytosol]. Transport of ArgTyrVal, Extracellular, encoded by SLC15A1 or SLC15A2.
- H+ [cytosol] + Arginyl-Tyrosyl-Valine [cytosol] -> H+ [extracellular] + Arginyl-Tyrosyl-Valine [extracellular]. Transport of ArgTyrVal, Extracellular (reversible), encoded by SLC15A1 or SLC15A2.
- H+ [extracellular] + Arginyl-Valyl-Cysteine [extracellular] -> H+ [cytosol] + Arginyl-Valyl-Cysteine [cytosol]. Transport of ArgValCys, Extracellular, encoded by SLC15A1 or SLC15A2.
- H+ [cytosol] + Arginyl-Valyl-Cysteine [cytosol] -> H+ [extracellular] + Arginyl-Valyl-Cysteine [extracellular]. Transport of ArgValCys, Extracellular (reversible), encoded by SLC15A1 or SLC15A2.
- H+ [extracellular] + Arginyl-Valyl-Tryptophan [extracellular] -> H+ [cytosol] + Arginyl-Valyl-Tryptophan [cytosol]. Transport of ArgValTrp, Extracellular, encoded by SLC15A1 or SLC15A2.
- H+ [cytosol] + Arginyl-Valyl-Tryptophan [cytosol] -> H+ [extracellular] + Arginyl-Valyl-Tryptophan [extracellular]. Transport of ArgValTrp, Extracellular (reversible), encoded by SLC15A1 or SLC15A2.
- H+ [extracellular] + Asparaginyl-Asparaginyl-Arginine [extracellular] -> H+ [cytosol] + Asparaginyl-Asparaginyl-Arginine [cytosol]. Transport of AsnAsnArg, Extracellular, encoded by SLC15A1 or SLC15A2.
- H+ [cytosol] + Asparaginyl-Asparaginyl-Arginine [cytosol] -> H+ [extracellular] + Asparaginyl-Asparaginyl-Arginine [extracellular]. Transport of AsnAsnArg, Extracellular (reversible), encoded by SLC15A1 or SLC15A2.
- H+ [extracellular] + Asparaginyl-Cysteinyl-Cysteine [extracellular] -> H+ [cytosol] + Asparaginyl-Cysteinyl-Cysteine [cytosol]. Transport of AsnCysCys, Extracellular, encoded by SLC15A1 or SLC15A2.
- H+ [cytosol] + Asparaginyl-Cysteinyl-Cysteine [cytosol] -> H+ [extracellular] + Asparaginyl-Cysteinyl-Cysteine [extracellular]. Transport of AsnCysCys, Extracellular (reversible), encoded by SLC15A1 or SLC15A2.
- H+ [extracellular] + Asparaginyl-Methionyl-Proline [extracellular] -> H+ [cytosol] + Asparaginyl-Methionyl-Proline [cytosol]. Transport of AsnMetPro, Extracellular, encoded by SLC15A1 or SLC15A2.
- H+ [cytosol] + Asparaginyl-Methionyl-Proline [cytosol] -> H+ [extracellular] + Asparaginyl-Methionyl-Proline [extracellular]. Transport of AsnMetPro, Extracellular (reversible), encoded by SLC15A1 or SLC15A2.
- H+ [extracellular] + Asparaginyl-Phenylalanyl-Aspartate [extracellular] -> H+ [cytosol] + Asparaginyl-Phenylalanyl-Aspartate [cytosol]. Transport of AsnPheAsp, Extracellular, encoded by SLC15A1 or SLC15A2.
- H+ [cytosol] + Asparaginyl-Phenylalanyl-Aspartate [cytosol] -> H+ [extracellular] + Asparaginyl-Phenylalanyl-Aspartate [extracellular]. Transport of AsnPheAsp, Extracellular (reversible), encoded by SLC15A1 or SLC15A2.
- H+ [extracellular] + Asparaginyl-Phenylalanyl-Cysteine [extracellular] -> H+ [cytosol] + Asparaginyl-Phenylalanyl-Cysteine [cytosol]. Transport of AsnPheCys, Extracellular, encoded by SLC15A1 or SLC15A2.
- H+ [cytosol] + Asparaginyl-Phenylalanyl-Cysteine [cytosol] -> H+ [extracellular] + Asparaginyl-Phenylalanyl-Cysteine [extracellular]. Transport of AsnPheCys, Extracellular (reversible), encoded by SLC15A1 or SLC15A2.
- H+ [extracellular] + Asparaginyl-Tyrosyl-Glycine [extracellular] -> H+ [cytosol] + Asparaginyl-Tyrosyl-Glycine [cytosol]. Transport of AsnTyrGly, Extracellular, encoded by SLC15A1 or SLC15A2.
- H+ [cytosol] + Asparaginyl-Tyrosyl-Glycine [cytosol] -> H+ [extracellular] + Asparaginyl-Tyrosyl-Glycine [extracellular]. Transport of AsnTyrGly, Extracellular (reversible), encoded by SLC15A1 or SLC15A2.
- H+ [extracellular] + Asparaginyl-Tyrosyl-Phenylalanine [extracellular] -> H+ [cytosol] + Asparaginyl-Tyrosyl-Phenylalanine [cytosol]. Transport of AsnTyrPhe, Extracellular, encoded by SLC15A1 or SLC15A2.
- H+ [cytosol] + Asparaginyl-Tyrosyl-Phenylalanine [cytosol] -> H+ [extracellular] + Asparaginyl-Tyrosyl-Phenylalanine [extracellular]. Transport of AsnTyrPhe, Extracellular (reversible), encoded by SLC15A1 or SLC15A2.
- H+ [extracellular] + Asparaginyl-Tyrosyl-Threonine [extracellular] -> H+ [cytosol] + Asparaginyl-Tyrosyl-Threonine [cytosol]. Transport of AsnTyrThr, Extracellular, encoded by SLC15A1 or SLC15A2.
- H+ [cytosol] + Asparaginyl-Tyrosyl-Threonine [cytosol] -> H+ [extracellular] + Asparaginyl-Tyrosyl-Threonine [extracellular]. Transport of AsnTyrThr, Extracellular (reversible), encoded by SLC15A1 or SLC15A2.
- H+ [extracellular] + Asparaginyl-Alanyl-Arginine [extracellular] -> H+ [cytosol] + Asparaginyl-Alanyl-Arginine [cytosol]. Transport of AspAlaArg, Extracellular, encoded by SLC15A1 or SLC15A2.
- H+ [cytosol] + Asparaginyl-Alanyl-Arginine [cytosol] -> H+ [extracellular] + Asparaginyl-Alanyl-Arginine [extracellular]. Transport of AspAlaArg, Extracellular (reversible), encoded by SLC15A1 or SLC15A2.
- H+ [extracellular] + Aspartyl-Asparaginyl-Glutamate [extracellular] -> H+ [cytosol] + Aspartyl-Asparaginyl-Glutamate [cytosol]. Transport of AspAsnGlu, Extracellular, encoded by SLC15A1 or SLC15A2.
- H+ [cytosol] + Aspartyl-Asparaginyl-Glutamate [cytosol] -> H+ [extracellular] + Aspartyl-Asparaginyl-Glutamate [extracellular]. Transport of AspAsnGlu, Extracellular (reversible), encoded by SLC15A1 or SLC15A2.
- H+ [extracellular] + Aspartyl-Glutamate [extracellular] -> H+ [cytosol] + Aspartyl-Glutamate [cytosol]. Transport of AspGlu, Extracellular, encoded by SLC15A1 or SLC15A2.
- H+ [cytosol] + Aspartyl-Glutamate [cytosol] -> H+ [extracellular] + Aspartyl-Glutamate [extracellular]. Transport of AspGlu, Extracellular (reversible), encoded by SLC15A1 or SLC15A2.
- H+ [extracellular] + Aspartyl-Glutamyl-Proline [extracellular] -> H+ [cytosol] + Aspartyl-Glutamyl-Proline [cytosol]. Transport of AspGluPro, Extracellular, encoded by SLC15A1 or SLC15A2.
- H+ [cytosol] + Aspartyl-Glutamyl-Proline [cytosol] -> H+ [extracellular] + Aspartyl-Glutamyl-Proline [extracellular]. Transport of AspGluPro, Extracellular (reversible), encoded by SLC15A1 or SLC15A2.
- H+ [extracellular] + Aspartyl-Glutamyl-Tryptophan [extracellular] -> H+ [cytosol] + Aspartyl-Glutamyl-Tryptophan [cytosol]. Transport of AspGluTrp, Extracellular, encoded by SLC15A1 or SLC15A2.
- H+ [cytosol] + Aspartyl-Glutamyl-Tryptophan [cytosol] -> H+ [extracellular] + Aspartyl-Glutamyl-Tryptophan [extracellular]. Transport of AspGluTrp, Extracellular (reversible), encoded by SLC15A1 or SLC15A2.
- H+ [extracellular] + Aspartyl-Histidyl-Cysteine [extracellular] -> H+ [cytosol] + Aspartyl-Histidyl-Cysteine [cytosol]. Transport of AspHisCys, Extracellular, encoded by SLC15A1 or SLC15A2.
- H+ [cytosol] + Aspartyl-Histidyl-Cysteine [cytosol] -> H+ [extracellular] + Aspartyl-Histidyl-Cysteine [extracellular]. Transport of AspHisCys, Extracellular (reversible), encoded by SLC15A1 or SLC15A2.
- H+ [extracellular] + Aspartyl-Histidyl-Proline [extracellular] -> H+ [cytosol] + Aspartyl-Histidyl-Proline [cytosol]. Transport of AspHisPro, Extracellular, encoded by SLC15A1 or SLC15A2.
- H+ [cytosol] + Aspartyl-Histidyl-Proline [cytosol] -> H+ [extracellular] + Aspartyl-Histidyl-Proline [extracellular]. Transport of AspHisPro, Extracellular (reversible), encoded by SLC15A1 or SLC15A2.
- H+ [extracellular] + Aspartyl-Lysyl-Glutamate [extracellular] -> H+ [cytosol] + Aspartyl-Lysyl-Glutamate [cytosol]. Transport of AspLysGlu, Extracellular, encoded by SLC15A1 or SLC15A2.
- H+ [cytosol] + Aspartyl-Lysyl-Glutamate [cytosol] -> H+ [extracellular] + Aspartyl-Lysyl-Glutamate [extracellular]. Transport of AspLysGlu, Extracellular (reversible), encoded by SLC15A1 or SLC15A2.
- H+ [extracellular] + Aspartyl-Lysyl-Histidine [extracellular] -> H+ [cytosol] + Aspartyl-Lysyl-Histidine [cytosol]. Transport of AspLysHis, Extracellular, encoded by SLC15A1 or SLC15A2.
- H+ [cytosol] + Aspartyl-Lysyl-Histidine [cytosol] -> H+ [extracellular] + Aspartyl-Lysyl-Histidine [extracellular]. Transport of AspLysHis, Extracellular (reversible), encoded by SLC15A1 or SLC15A2.
- H+ [extracellular] + Aspartyl-Methionyl-Aspartate [extracellular] -> H+ [cytosol] + Aspartyl-Methionyl-Aspartate [cytosol]. Transport of AspMetAsp, Extracellular, encoded by SLC15A1 or SLC15A2.
- H+ [cytosol] + Aspartyl-Methionyl-Aspartate [cytosol] -> H+ [extracellular] + Aspartyl-Methionyl-Aspartate [extracellular]. Transport of AspMetAsp, Extracellular (reversible), encoded by SLC15A1 or SLC15A2.
- H+ [extracellular] + Aspartyl-Prolyl-Lysine [extracellular] -> H+ [cytosol] + Aspartyl-Prolyl-Lysine [cytosol]. Transport of AspProLys, Extracellular, encoded by SLC15A1 or SLC15A2.
- H+ [cytosol] + Aspartyl-Prolyl-Lysine [cytosol] -> H+ [extracellular] + Aspartyl-Prolyl-Lysine [extracellular]. Transport of AspProLys, Extracellular (reversible), encoded by SLC15A1 or SLC15A2.
- H+ [extracellular] + Aspartyl-Valyl-Asparagine [extracellular] -> H+ [cytosol] + Aspartyl-Valyl-Asparagine [cytosol]. Transport of AspValAsn, Extracellular, encoded by SLC15A1 or SLC15A2.
- H+ [cytosol] + Aspartyl-Valyl-Asparagine [cytosol] -> H+ [extracellular] + Aspartyl-Valyl-Asparagine [extracellular]. Transport of AspValAsn, Extracellular (reversible), encoded by SLC15A1 or SLC15A2.
- H+ [extracellular] + Cystyl-Asparaginyl-Methionine [extracellular] -> H+ [cytosol] + Cystyl-Asparaginyl-Methionine [cytosol]. Transport of CysAsnMet, Extracellular, encoded by SLC15A1 or SLC15A2.
- H+ [cytosol] + Cystyl-Asparaginyl-Methionine [cytosol] -> H+ [extracellular] + Cystyl-Asparaginyl-Methionine [extracellular]. Transport of CysAsnMet, Extracellular (reversible), encoded by SLC15A1 or SLC15A2.
- H+ [extracellular] + Cystyl-Aspartyl-Phenylalanine [extracellular] -> H+ [cytosol] + Cystyl-Aspartyl-Phenylalanine [cytosol]. Transport of CysAspPhe, Extracellular, encoded by SLC15A1 or SLC15A2.
- H+ [cytosol] + Cystyl-Aspartyl-Phenylalanine [cytosol] -> H+ [extracellular] + Cystyl-Aspartyl-Phenylalanine [extracellular]. Transport of CysAspPhe, Extracellular (reversible), encoded by SLC15A1 or SLC15A2.
- H+ [extracellular] + Cystyl-Cysteine [extracellular] -> H+ [cytosol] + Cystyl-Cysteine [cytosol]. Transport of CysCys, Extracellular, encoded by SLC15A1 or SLC15A2.
- H+ [cytosol] + Cystyl-Cysteine [cytosol] -> H+ [extracellular] + Cystyl-Cysteine [extracellular]. Transport of CysCys, Extracellular (reversible), encoded by SLC15A1 or SLC15A2.
- H+ [extracellular] + Cystyl-Glutaminyl-Methionine [extracellular] -> H+ [cytosol] + Cystyl-Glutaminyl-Methionine [cytosol]. Transport of CysGlnMet, Extracellular, encoded by SLC15A1 or SLC15A2.
- H+ [cytosol] + Cystyl-Glutaminyl-Methionine [cytosol] -> H+ [extracellular] + Cystyl-Glutaminyl-Methionine [extracellular]. Transport of CysGlnMet, Extracellular (reversible), encoded by SLC15A1 or SLC15A2.
- H+ [extracellular] + Cystyl-Glutamyl-Histidine [extracellular] -> H+ [cytosol] + Cystyl-Glutamyl-Histidine [cytosol]. Transport of CysGluHis, Extracellular, encoded by SLC15A1 or SLC15A2.
- H+ [cytosol] + Cystyl-Glutamyl-Histidine [cytosol] -> H+ [extracellular] + Cystyl-Glutamyl-Histidine [extracellular]. Transport of CysGluHis, Extracellular (reversible), encoded by SLC15A1 or SLC15A2.
- H+ [extracellular] + Cystyl-Glutamyl-Tryptophan [extracellular] -> H+ [cytosol] + Cystyl-Glutamyl-Tryptophan [cytosol]. Transport of CysGluTrp, Extracellular, encoded by SLC15A1 or SLC15A2.
- H+ [cytosol] + Cystyl-Glutamyl-Tryptophan [cytosol] -> H+ [extracellular] + Cystyl-Glutamyl-Tryptophan [extracellular]. Transport of CysGluTrp, Extracellular (reversible), encoded by SLC15A1 or SLC15A2.
- H+ [extracellular] + Cystyl-Leucyl-Threonine [extracellular] -> H+ [cytosol] + Cystyl-Leucyl-Threonine [cytosol]. Transport of CysLeuThr, Extracellular, encoded by SLC15A1 or SLC15A2.
- H+ [cytosol] + Cystyl-Leucyl-Threonine [cytosol] -> H+ [extracellular] + Cystyl-Leucyl-Threonine [extracellular]. Transport of CysLeuThr, Extracellular (reversible), encoded by SLC15A1 or SLC15A2.
- H+ [extracellular] + Cystyl-Seryl-Methionine [extracellular] -> H+ [cytosol] + Cystyl-Seryl-Methionine [cytosol]. Transport of CysSerMet, Extracellular, encoded by SLC15A1 or SLC15A2.
- H+ [cytosol] + Cystyl-Seryl-Methionine [cytosol] -> H+ [extracellular] + Cystyl-Seryl-Methionine [extracellular]. Transport of CysSerMet, Extracellular (reversible), encoded by SLC15A1 or SLC15A2.
- H+ [extracellular] + Cystyl-Tyrosyl-Asparagine [extracellular] -> H+ [cytosol] + Cystyl-Tyrosyl-Asparagine [cytosol]. Transport of CysTyrAsn, Extracellular, encoded by SLC15A1 or SLC15A2.
- H+ [cytosol] + Cystyl-Tyrosyl-Asparagine [cytosol] -> H+ [extracellular] + Cystyl-Tyrosyl-Asparagine [extracellular]. Transport of CysTyrAsn, Extracellular (reversible), encoded by SLC15A1 or SLC15A2.
- H+ [extracellular] + Glutaminyl-Asparaginyl-Glutamine [extracellular] -> H+ [cytosol] + Glutaminyl-Asparaginyl-Glutamine [cytosol]. Transport of GlnAsnGln, Extracellular, encoded by SLC15A1 or SLC15A2.
- H+ [cytosol] + Glutaminyl-Asparaginyl-Glutamine [cytosol] -> H+ [extracellular] + Glutaminyl-Asparaginyl-Glutamine [extracellular]. Transport of GlnAsnGln, Extracellular (reversible), encoded by SLC15A1 or SLC15A2.
- H+ [extracellular] + Glutaminyl-Histidyl-Histidine [extracellular] -> H+ [cytosol] + Glutaminyl-Histidyl-Histidine [cytosol]. Transport of GlnHisHis, Extracellular, encoded by SLC15A1 or SLC15A2.
- H+ [cytosol] + Glutaminyl-Histidyl-Histidine [cytosol] -> H+ [extracellular] + Glutaminyl-Histidyl-Histidine [extracellular]. Transport of GlnHisHis, Extracellular (reversible), encoded by SLC15A1 or SLC15A2.
- H+ [extracellular] + Glutaminyl-Histidyl-Lysine [extracellular] -> H+ [cytosol] + Glutaminyl-Histidyl-Lysine [cytosol]. Transport of GlnHisLys, Extracellular, encoded by SLC15A1 or SLC15A2.
- H+ [cytosol] + Glutaminyl-Histidyl-Lysine [cytosol] -> H+ [extracellular] + Glutaminyl-Histidyl-Lysine [extracellular]. Transport of GlnHisLys, Extracellular (reversible), encoded by SLC15A1 or SLC15A2.
- H+ [extracellular] + Glutaminyl-Lysyl-Lysine [extracellular] -> H+ [cytosol] + Glutaminyl-Lysyl-Lysine [cytosol]. Transport of GlnLysLys, Extracellular, encoded by SLC15A1 or SLC15A2.
- H+ [cytosol] + Glutaminyl-Lysyl-Lysine [cytosol] -> H+ [extracellular] + Glutaminyl-Lysyl-Lysine [extracellular]. Transport of GlnLysLys, Extracellular (reversible), encoded by SLC15A1 or SLC15A2.
- H+ [extracellular] + Glutaminyl-Lysyl-Tryptophan [extracellular] -> H+ [cytosol] + Glutaminyl-Lysyl-Tryptophan [cytosol]. Transport of GlnLysTrp, Extracellular, encoded by SLC15A1 or SLC15A2.
- H+ [cytosol] + Glutaminyl-Lysyl-Tryptophan [cytosol] -> H+ [extracellular] + Glutaminyl-Lysyl-Tryptophan [extracellular]. Transport of GlnLysTrp, Extracellular (reversible), encoded by SLC15A1 or SLC15A2.
- H+ [extracellular] + Glutaminyl-Prolyl-Glutamate [extracellular] -> H+ [cytosol] + Glutaminyl-Prolyl-Glutamate [cytosol]. Transport of GlnProGlu, Extracellular, encoded by SLC15A1 or SLC15A2.
- H+ [cytosol] + Glutaminyl-Prolyl-Glutamate [cytosol] -> H+ [extracellular] + Glutaminyl-Prolyl-Glutamate [extracellular]. Transport of GlnProGlu, Extracellular (reversible), encoded by SLC15A1 or SLC15A2.
- H+ [extracellular] + Glutaminyl-Tryptophanyl-Glutamate [extracellular] -> H+ [cytosol] + Glutaminyl-Tryptophanyl-Glutamate [cytosol]. Transport of GlnTrpGlu, Extracellular, encoded by SLC15A1 or SLC15A2.
- H+ [cytosol] + Glutaminyl-Tryptophanyl-Glutamate [cytosol] -> H+ [extracellular] + Glutaminyl-Tryptophanyl-Glutamate [extracellular]. Transport of GlnTrpGlu, Extracellular (reversible), encoded by SLC15A1 or SLC15A2.
- H+ [extracellular] + Glutaminyl-Tyrosyl-Leucine [extracellular] -> H+ [cytosol] + Glutaminyl-Tyrosyl-Leucine [cytosol]. Transport of GlnTyrLeu, Extracellular, encoded by SLC15A1 or SLC15A2.
- H+ [cytosol] + Glutaminyl-Tyrosyl-Leucine [cytosol] -> H+ [extracellular] + Glutaminyl-Tyrosyl-Leucine [extracellular]. Transport of GlnTyrLeu, Extracellular (reversible), encoded by SLC15A1 or SLC15A2.
- H+ [extracellular] + Glutaminyl-Arginyl-Leucine [extracellular] -> H+ [cytosol] + Glutaminyl-Arginyl-Leucine [cytosol]. Transport of GluArgLeu, Extracellular, encoded by SLC15A1 or SLC15A2.
- H+ [cytosol] + Glutaminyl-Arginyl-Leucine [cytosol] -> H+ [extracellular] + Glutaminyl-Arginyl-Leucine [extracellular]. Transport of GluArgLeu, Extracellular (reversible), encoded by SLC15A1 or SLC15A2.
- H+ [extracellular] + Glutaminyl-Asparaginyl-Leucine [extracellular] -> H+ [cytosol] + Glutaminyl-Asparaginyl-Leucine [cytosol]. Transport of GluAsnLeu, Extracellular, encoded by SLC15A1 or SLC15A2.

Subsystem: Transport